One subsystem of 28080.85 (emmamglass/PATHGENN), a genome-scale metabolic model of Campylobacter upsaliensis: 8 reactions and 11 genes.
The model file names no subsystems; reactions are grouped by the subsystem or pathway that their identifiers have in BiGG, VMH, KEGG or MetaCyc, so a group may be only a fragment of its pathway.
Gene identifiers with a prefix, such as cux:CUP3940_1290, appear to be sequence matches in KEGG and can belong to other species.

1. L-fucose:NAD+ 1-oxidoreductase, EC 1.1.1.122
   L-Fucose + NAD <-> L-Fucono-1,5-lactone + NADH + H+  (cytosol)
   Genes: cux:CUP3940_1290

2. GDP-6-deoxy-D-mannose:NADP+ 4-oxidoreductase, EC 1.1.1.187, 1.1.1.281
   GDP-D-rhamnose + NADP <-> GDP-4-dehydro-D-rhamnose + NADPH + H+  (cytosol)
   Genes: clx:CLAN_0158 or camz:CVIC12175_0180

3. GDP-6-deoxy-D-mannose:NAD+ 4-oxidoreductase, EC 1.1.1.187, 1.1.1.281
   GDP-D-rhamnose + NAD <-> NADH + H+ + GDP-4-dehydro-D-rhamnose  (cytosol)
   Genes: clx:CLAN_0158 or camz:CVIC12175_0180

4. GDP-L-fucose synthase, EC 1.1.1.271
   NADPH + H+ + GDP-4-dehydro-D-rhamnose <-> GDP-L-fucose + NADP  (cytosol)
   Genes: cux:CUP3940_1443 or cux:CUP3940_1441 or cux:CUP3940_1444

5. Mannose-1-Phosphate Guanylyltransferase, EC 2.7.7.13
   D-Mannose1-phosphate + GTP -> GDP-mannose + PPi  (cytosol)
   Genes: nkr:NKOR_02795 or ful:C4N20_04100

6. D-Allose-6-Phosphate Aldose-Ketose-Isomerase, EC 5.3.1.-
   D-Allose 6-phosphate <-> Allulose 6-phosphate  (cytosol)
   Genes: cux:CUP3940_0643

7. D-Mannose 6-phosphate 1,6-phosphomutase, EC 5.4.2.8
   D-Mannose1-phosphate <-> D-mannose-6-phosphate  (cytosol)
   Genes: cux:CUP3940_1514

8. D-Fructose 1-phosphate D-glyceraldehyde-3-phosphate-lyase, EC 4.1.2.13
   D-fructose-1-phosphate <-> D-Glyceraldehyde + Glycerone-phosphate  (cytosol)
   Genes: cux:CUP3940_0263

Genes: cux:CUP3940_1290, clx:CLAN_0158, camz:CVIC12175_0180, cux:CUP3940_1443, cux:CUP3940_1441, cux:CUP3940_1444, nkr:NKOR_02795, ful:C4N20_04100, cux:CUP3940_0643, cux:CUP3940_1514, cux:CUP3940_0263

Subsystem: Fructose and mannose metabolism